Cardiolipin Biosynthesis CL(14:1(9Z)/15:1(9Z)/20:0/23:1(11Z)) (SMP0010123, PW010981)

Organism: Saccharomyces cerevisiae
Category: Metabolite Pathway / Metabolic

Description:
The biosynthesis of cardiolipin (CL) begins in the endoplasmic reticulum. Glycerone phosphate interacts with an NADPH resulting in the release of NADP and glycerol 3-phosphate. Glycerol 3-phosphate reacts with glycerol-3-phosphate O-acyltransferase resulting in the release of 1-acyl-sn-glycerol 3-phosphate (lysophosphatidic acid or LysoPA). The resulting compound reacts with an acyl-CoA via lysophosphatidate acyltransferase, resulting in the release of a phosphatidic acid (PA or 1,2-diacyl-sn-glycerol 3-phosphate). Phosphatidic acid is transported to the mitochondrial outer membrane. Once in, it gets transported into the mitochondrial inner membrane. The phosphatidic acid reacts with cytidine triphosphate through a phosphatidate cytidyltransferase resulting in the release of a CDP-diacylglycerol (CDP-DG). The resulting compound reacts with a glycerol 3-phosphate through a CDP-diacylglycerol-glycerol-3-phosphate 3-phosphatidyltransferase resulting in the release of cytidine monophosphate and phosphatidylglycerophosphate (PGP). PGP reacts with phosphatidylglycerophosphatase GEP4 resulting in the release of phosphatidylglycerol (PG). PG reacts with a CDP-DG through a cardiolipin synthase resulting in the release of CL and cytidine monophosphate. Cardiolipin remodelling begins with the removal of an acyl chain to form 1-monolysocardiolipin (1-MLCL) via the lipase Cld1p. This is followed by the enzyme Taz1p transferring an acyl chain from a phospholipid (e.g. phosphatidylcholine) to reform cardiolipin.

Reactions and transport:
1. Hydrogen Ion + Glycerone phosphate + NADPH => NADP + Glycerol 3-phosphate
2. (2E)-Hexadecenoyl-CoA + Glycerol 3-phosphate => Coenzyme A + 1-palmitoylglycerol 3-phosphate; catalysed by Glycerol-3-phosphate O-acyltransferase (GPT2, SCT1)
3. Palmityl-CoA + 1-palmitoylglycerol 3-phosphate => Coenzyme A + PA(14:1(9Z)/15:1(9Z)); catalysed by oleoyl-CoA: lysophosphatidate acyltransferase (LOA1, ALE1, TGL4, SLC1, TGL5)
4. Transport: PA(14:1(9Z)/15:1(9Z)) [Mitochondrial Outer Membrane] => PA(14:1(9Z)/15:1(9Z)) [Inner Membrane]; transporter: Ups1/Mdm35p heterodimer (UPS1, MDM35)
5. Transport: PA(14:1(9Z)/15:1(9Z)) [Endoplasmic Reticulum] => PA(14:1(9Z)/15:1(9Z)) [Mitochondrial Outer Membrane]; transporter: ERMES COMPLEX (MMM1, MDM12, MDM10, MDM34)
6. Cytidine triphosphate + PA(14:1(9Z)/15:1(9Z)) + Hydrogen Ion => Pyrophosphate + CDP-DG(14:1(9Z)/15:1(9Z)); catalysed by Phosphatidate cytidylyltransferase (CDS1, TAM41); EC 2.7.7.41
7. Glycerol 3-phosphate + CDP-DG(14:1(9Z)/15:1(9Z)) => Cytidine monophosphate + PGP(16:0/16:0) + Hydrogen Ion; catalysed by CDP-diacylglycerol--glycerol-3-phosphate 3-phosphatidyltransferase (PGS1); EC 2.7.8.5
8. Water + PGP(16:0/16:0) => PG(16:0/16:0) + Phosphate; catalysed by Phosphatidylglycerophosphatase GEP4, mitochondrial (GEP4); EC 3.1.3.27
9. PG(16:0/16:0) + CDP-DG(20:0/23:1(11Z)) => Cytidine monophosphate + Hydrogen Ion + CL(14:1(9Z)/15:1(9Z)/20:0/23:1(11Z)); catalysed by Cardiolipin synthase (CMP-forming) (CRD1); EC 2.7.8.41
10. CL(14:1(9Z)/15:1(9Z)/20:0/23:1(11Z)) => CL(14:1(9Z)/15:1(9Z)/20:0/23:1(11Z)) (the change is not specified)
11. CL(14:1(9Z)/15:1(9Z)/20:0/23:1(11Z)) => 1-MLCL(0:0/16:0/16:0/16:0); catalysed by lipase Cldp1 (CENPK1137D_3078)
12. 1-MLCL(0:0/16:0/16:0/16:0) => 2-MLCL(16:0/16:0/16:0/0:0)
13. 2-MLCL(16:0/16:0/16:0/0:0) => 2-MLCL(16:0/16:0/16:0/0:0) (the change is not specified)
14. 2-MLCL(16:0/16:0/16:0/0:0) => CL(14:1(9Z)/15:1(9Z)/20:0/23:1(11Z)); catalysed by transacylase Taz1p (CENPK1137D_1833)

Proteins:
Glycerol-3-phosphate O-acyltransferase 2 (GPT2, P36148); Glycerol-3-phosphate O-acyltransferase 1 (SCT1, P32784); acyl-CoA:lyso-phospholipid acyltransferase (ALE1, Q08548); Probable 1-acyl-sn-glycerol-3-phosphate acyltransferase (SLC1, P33333); Lipase 4 (TGL4, P36165); Lysophosphatidic acid:oleoyl-CoA acyltransferase 1 (LOA1, Q06508); Lipase 5 (TGL5, Q12043); CDP-diacylglycerol--glycerol-3-phosphate 3-phosphatidyltransferase (PGS1, P25578); Phosphatidate cytidylyltransferase, mitochondrial (TAM41, P53230); Phosphatidylglycerophosphatase GEP4, mitochondrial (GEP4, P38812); Protein UPS1, mitochondrial (UPS1, Q05776); Mitochondrial distribution and morphology protein 34 (MDM34, P53083); Phosphatidate cytidylyltransferase (CDS1, P38221); Mitochondrial distribution and morphology protein 35 (MDM35, O60200); Maintenance of mitochondrial morphology protein 1 (MMM1, P41800); Mitochondrial distribution and morphology protein 10 (MDM10, P18409); Mitochondrial distribution and morphology protein 12 (MDM12, Q92328); Cardiolipin synthase (CMP-forming) (CRD1, Q07560); lipase Cldp1 (CENPK1137D_3078, N1P9W4); transacylase Taz1p (CENPK1137D_1833, N1NWI7)

Metabolites:
(2E)-Hexadecenoyl-CoA; 1-MLCL(0:0/16:0/16:0/16:0); 1-palmitoylglycerol 3-phosphate; 2-MLCL(16:0/16:0/16:0/0:0); CDP-DG(14:1(9Z)/15:1(9Z)); CDP-DG(20:0/23:1(11Z)); CL(14:1(9Z)/15:1(9Z)/20:0/23:1(11Z)); Coenzyme A; Cytidine monophosphate; Cytidine triphosphate; Glycerol 3-phosphate; Glycerone phosphate; Hydrogen Ion; NADP; NADPH; PA(14:1(9Z)/15:1(9Z)); PG(16:0/16:0); PGP(16:0/16:0); Palmityl-CoA; Phosphate; Pyrophosphate; Water

References:
PMID 8196651, PMID 7961476, PMID 15210723, PMID 7476212, PMID 8789261, PMID 9169874, PMID 11544256, PMID 8196765, PMID 24374639, PMID 7608137, PMID 1332308, PMID 8972579, PMID 8203164